AGORA2 Lactobacillus buchneri ATCC 11577: Glycerophospholipid metabolism
Organism: Lactobacillus buchneri ATCC 11577
141 reactions and 23 genes.
Reactions are grouped by the subsystem they have in other AGORA2 strains.

1. 14-methyl-hexa-decanoyl-ACP[acyl-carrier-protein] transferase, EC 2.3.1.180
   14-methyl-hexa-decanoyl-ACP + CoA <-> acyl carrier protein + fa12coa,Anteiso-C17:0 CoA Anteisoheptadecanoyl-CoA  (cytoplasm)
   Genes: 525318.3.peg.1365

2. 2-methylbutanoyl-CoA[acyl-carrier-protein] transferase, EC 2.3.1.180
   2-methylbutanoyl-CoA(4-) + acyl carrier protein <-> 2-methylbutanoyl-ACP,2-methylbutyryl-ACP + CoA  (cytoplasm)
   Genes: 525318.3.peg.1365

3. 12-methyl-tetra-decanoyl-ACP[acyl-carrier-protein] transferase, EC 2.3.1.180
   12-methyl-tetra-decanoyl-ACP + CoA <-> acyl carrier protein + fa4coa,Anteiso-C15:0 CoA Anteisopentadecanoyl-CoA  (cytoplasm)
   Genes: 525318.3.peg.1365

4. 2-methylpropionyl-CoA[acyl-carrier-protein] transferase, EC 2.3.1.180
   acyl carrier protein + isobutyryl-CoA(4-) <-> 2-methylpropionyl-ACP,isobutyryl-ACP + CoA  (cytoplasm)
   Genes: 525318.3.peg.1365

5. 14-methyl-pentadecanoyl-ACP[acyl-carrier-protein] transferase, EC 2.3.1.180
   14-methyl-pentadecanoyl-ACP + CoA <-> acyl carrier protein + fa6coa,Iso-C16:0 CoA Isohexadecanoyl-CoA  (cytoplasm)
   Genes: 525318.3.peg.1365

6. 15-methyl-hexa-decanoyl-ACP[acyl-carrier-protein] transferase, EC 2.3.1.180
   15-methyl-hexa-decanoyl-ACP + CoA <-> acyl carrier protein + fa11coa, Iso-C17:0 CoA Isoheptadecanoyl-CoA  (cytoplasm)
   Genes: 525318.3.peg.1365

7. 13-methyl-tetra-decanoyl-ACP[acyl-carrier-protein] transferase, EC 2.3.1.180
   13-methyl-tetra-decanoyl-ACP + CoA <-> acyl carrier protein + fa3coa,Iso-C15:0 CoA Isopentadecanoyl-CoA  (cytoplasm)
   Genes: 525318.3.peg.1365

8. 12-methyl-tridecanoyl-ACP[acyl-carrier-protein] transferase, EC 2.3.1.180
   12-methyl-tridecanoyl-ACP + CoA <-> acyl carrier protein + fa1coa,Iso-C14:0 CoA Isotetradecanoyl-CoA  (cytoplasm)
   Genes: 525318.3.peg.1365

9. 3-methylbutanoyl-CoA[acyl-carrier-protein] transferase, EC 2.3.1.180
   acyl carrier protein + Isovaleryl-CoA <-> 3-methylbutanoyl-ACP,isovaleryl-ACP + CoA  (cytoplasm)
   Genes: 525318.3.peg.1365

10. hexadecanoyl-ACP[acyl-carrier-protein] transferase, EC 2.3.1.180
   CoA + Palmitoyl-ACP (n-C16:0ACP) <-> acyl carrier protein + Palmitoyl-CoA (n-C16:0CoA)  (cytoplasm)
   Genes: 525318.3.peg.1365

11. stearyl-ACP[acyl-carrier-protein] transferase, EC 2.3.1.180
   CoA + Octadecanoyl-ACP (n-C18:0ACP) <-> acyl carrier protein + Stearoyl-CoA (n-C18:0CoA)  (cytoplasm)
   Genes: 525318.3.peg.1365

12. tetradecanoyl-ACP[acyl-carrier-protein] transferase, EC 2.3.1.180
   CoA + Myristoyl-ACP (n-C14:0ACP) <-> acyl carrier protein + Tetradecanoyl-CoA (n-C14:0CoA)  (cytoplasm)
   Genes: 525318.3.peg.1365

13. myristoyl-1-acylglycerol-3-phosphate O-acyltransferase, EC 2.3.1.51
   1-tetradecanoyl-sn-glycerol 3-phosphate + Tetradecanoyl-CoA (n-C14:0CoA) -> CoA + 1,2-ditetradecanoyl-sn-glycerol 3-phosphate  (cytoplasm)
   Genes: 525318.3.peg.1938

14. CDP-diacylglycerol synthetase (n-C14:0), EC 2.7.7.41
   CTP + H+ + 1,2-ditetradecanoyl-sn-glycerol 3-phosphate -> CDP-1,2-ditetradecanoylglycerol + Diphosphate  (cytoplasm)
   Genes: 525318.3.peg.1949

15. Phosphatidylglycerol synthase (n-C14:0), EC 2.7.8.5
   CDP-1,2-ditetradecanoylglycerol + Glycerol 3-phosphate -> CMP + H+ + Phosphatidylglycerophosphate (ditetradecanoyl, n-C14:0)  (cytoplasm)
   Genes: 525318.3.peg.1887

16. stearoyl-1-acylglycerol-3-phosphate O-acyltransferase, EC 2.3.1.51
   1-octadecanoyl-sn-glycerol 3-phosphate + Stearoyl-CoA (n-C18:0CoA) -> CoA + 1,2-dioctadecanoyl-sn-glycerol 3-phosphate  (cytoplasm)
   Genes: 525318.3.peg.1938

17. CDP-diacylglycerol synthetase (n-C18:0), EC 2.7.7.41
   CTP + H+ + 1,2-dioctadecanoyl-sn-glycerol 3-phosphate -> CDP-1,2-dioctadecanoylglycerol + Diphosphate  (cytoplasm)
   Genes: 525318.3.peg.1949

18. Phosphatidylglycerol synthase (n-C18:0), EC 2.7.8.5
   CDP-1,2-dioctadecanoylglycerol + Glycerol 3-phosphate -> CMP + H+ + Phosphatidylglycerophosphate (dioctadecanoyl, n-C18:0)  (cytoplasm)
   Genes: 525318.3.peg.1887

19. palmitoyl-1-acylglycerol-3-phosphate O-acyltransferase, EC 2.3.1.51
   1-hexadecanoyl-sn-glycerol 3-phosphate + Palmitoyl-CoA (n-C16:0CoA) -> CoA + 1,2-dihexadecanoyl-sn-glycerol 3-phosphate  (cytoplasm)
   Genes: 525318.3.peg.1938

20. CDP-diacylglycerol synthetase (n-C16:0), EC 2.7.7.41
   CTP + H+ + 1,2-dihexadecanoyl-sn-glycerol 3-phosphate -> CDP-1,2-dihexadecanoylglycerol + Diphosphate  (cytoplasm)
   Genes: 525318.3.peg.1949

21. Phosphatidylglycerol synthase (n-C16:0), EC 2.7.8.5
   CDP-1,2-dihexadecanoylglycerol + Glycerol 3-phosphate -> CMP + H+ + Phosphatidylglycerophosphate (dihexadecanoyl, n-C16:0)  (cytoplasm)
   Genes: 525318.3.peg.1887

22. isotetradecanoyl-1-acylglycerol-3-phosphate O-acyltransferase, EC 2.3.1.51
   1-isotetradecanoyl-sn-glycerol 3-phosphate (12-methyl-tridecanoyl, iso-C14) + fa1coa,Iso-C14:0 CoA Isotetradecanoyl-CoA -> CoA + H+ + 1,2-diisotetradecanoyl-sn-glycerol 3-phosphate (12-methyl-tridecanoyl, iso-C14)  (cytoplasm)
   Genes: 525318.3.peg.1938

23. isotetradecanoyl-phosphatidate cytidylyltransferase, EC 2.7.7.41
   CTP + H+ + 1,2-diisotetradecanoyl-sn-glycerol 3-phosphate (12-methyl-tridecanoyl, iso-C14) -> CDP-1,2-diisotetradecanoylglycerol (12-methyl-tridecanoyl, iso-C14) + Diphosphate  (cytoplasm)
   Genes: 525318.3.peg.1949

24. isotetradecanoyl-CDPdiacylglycerolsn-glycerol-3-phosphate 3-phosphatidyltransferase, EC 2.7.8.5
   CDP-1,2-diisotetradecanoylglycerol (12-methyl-tridecanoyl, iso-C14) + Glycerol 3-phosphate -> CMP + H+ + Phosphatidylglycerophosphate (12-methyltridecanoyl, iso-C14)  (cytoplasm)
   Genes: 525318.3.peg.1887

25. isotetradecanoyl-glycerol-3-phosphate O-acyltransferase, EC 2.3.1.15
   Glycerol 3-phosphate + H+ + fa1coa,Iso-C14:0 CoA Isotetradecanoyl-CoA -> 1-isotetradecanoyl-sn-glycerol 3-phosphate (12-methyl-tridecanoyl, iso-C14) + CoA  (cytoplasm)
   Genes: 525318.3.peg.2203 and 525318.3.peg.2219

26. isopentadecanoyl-1-acylglycerol-3-phosphate O-acyltransferase, EC 2.3.1.51
   1-isopentadecanoyl-sn-glycerol 3-phosphate (13-methyl-tetradecanoyl, iso-C15) + fa3coa,Iso-C15:0 CoA Isopentadecanoyl-CoA -> CoA + H+ + 1,2-diisopentadecanoyl-sn-glycerol 3-phosphate (13-methyl-tetradecanoyl, iso-C15)  (cytoplasm)
   Genes: 525318.3.peg.1938

27. isopentadecanoyl-phosphatidate cytidylyltransferase, EC 2.7.7.41
   CTP + H+ + 1,2-diisopentadecanoyl-sn-glycerol 3-phosphate (13-methyl-tetradecanoyl, iso-C15) -> CDP-1,2-diisopentadecanoylglycerol (13-methyl-tetradecanoyl, iso-C15) + Diphosphate  (cytoplasm)
   Genes: 525318.3.peg.1949

28. isopentadecanoyl-CDPdiacylglycerolsn-glycerol-3-phosphate 3-phosphatidyltransferase, EC 2.7.8.5
   CDP-1,2-diisopentadecanoylglycerol (13-methyl-tetradecanoyl, iso-C15) + Glycerol 3-phosphate -> CMP + H+ + Phosphatidylglycerophosphate (13-methyltetradecanoyl, iso-C15)  (cytoplasm)
   Genes: 525318.3.peg.1887

29. isopentadecanoyl-glycerol-3-phosphate O-acyltransferase, EC 2.3.1.15
   Glycerol 3-phosphate + H+ + fa3coa,Iso-C15:0 CoA Isopentadecanoyl-CoA -> 1-isopentadecanoyl-sn-glycerol 3-phosphate (13-methyl-tetradecanoyl, iso-C15) + CoA  (cytoplasm)
   Genes: 525318.3.peg.2203 and 525318.3.peg.2219

30. isoheptadecanoyl-1-acylglycerol-3-phosphate O-acyltransferase, EC 2.3.1.51
   1-isoheptadecanoyl-sn-glycerol 3-phosphate (15-methyl-hexadecanoyl, iso-C17) + fa11coa, Iso-C17:0 CoA Isoheptadecanoyl-CoA -> CoA + 1,2-diisoheptadecanoyl-sn-glycerol 3-phosphate (15-methyl-hexadecanoyl, iso-C17)  (cytoplasm)
   Genes: 525318.3.peg.1938

31. isoheptadecanoyl-phosphatidate cytidylyltransferase, EC 2.7.7.41
   CTP + H+ + 1,2-diisoheptadecanoyl-sn-glycerol 3-phosphate (15-methyl-hexadecanoyl, iso-C17) -> CDP-1,2-diisoheptadecanoylglycerol (15-methyl-hexadecanoyl, iso-C17) + Diphosphate  (cytoplasm)
   Genes: 525318.3.peg.1949

32. isoheptadecanoyl-CDPdiacylglycerolsn-glycerol-3-phosphate 3-phosphatidyltransferase, EC 2.7.8.5
   CDP-1,2-diisoheptadecanoylglycerol (15-methyl-hexadecanoyl, iso-C17) + Glycerol 3-phosphate -> CMP + H+ + Phosphatidylglycerophosphate (15-methyl-hexadecanoyl, iso-C17)  (cytoplasm)
   Genes: 525318.3.peg.1887

33. isoheptadecanoyl-glycerol-3-phosphate O-acyltransferase, EC 2.3.1.15
   Glycerol 3-phosphate + fa11coa, Iso-C17:0 CoA Isoheptadecanoyl-CoA -> 1-isoheptadecanoyl-sn-glycerol 3-phosphate (15-methyl-hexadecanoyl, iso-C17) + CoA  (cytoplasm)
   Genes: 525318.3.peg.2203 and 525318.3.peg.2219

34. isohexadecanoyl-1-acylglycerol-3-phosphate O-acyltransferase, EC 2.3.1.51
   1-isohexadecanoyl-sn-glycerol 3-phosphate (14-methyl-pentadecanoyl, iso-C16) + fa6coa,Iso-C16:0 CoA Isohexadecanoyl-CoA -> CoA + H+ + 1,2-diisohexadecanoyl-sn-glycerol 3-phosphate (14-methyl-pentadecanoyl, iso-C16)  (cytoplasm)
   Genes: 525318.3.peg.1938

35. isohexadecanoyl-phosphatidate cytidylyltransferase, EC 2.7.7.41
   CTP + H+ + 1,2-diisohexadecanoyl-sn-glycerol 3-phosphate (14-methyl-pentadecanoyl, iso-C16) -> CDP-1,2-diisohexadecanoylglycerol (14-methyl-pentadecanoyl, iso-C16) + Diphosphate  (cytoplasm)
   Genes: 525318.3.peg.1949

36. isohexadecanoyl-CDPdiacylglycerolsn-glycerol-3-phosphate 3-phosphatidyltransferase, EC 2.7.8.5
   CDP-1,2-diisohexadecanoylglycerol (14-methyl-pentadecanoyl, iso-C16) + Glycerol 3-phosphate -> CMP + H+ + Phosphatidylglycerophosphate (14-methylpentadecanoyl, iso-C16)  (cytoplasm)
   Genes: 525318.3.peg.1887

37. isohexadecanoyl-glycerol-3-phosphate O-acyltransferase, EC 2.3.1.15
   Glycerol 3-phosphate + H+ + fa6coa,Iso-C16:0 CoA Isohexadecanoyl-CoA -> 1-isohexadecanoyl-sn-glycerol 3-phosphate (14-methyl-pentadecanoyl, iso-C16) + CoA  (cytoplasm)
   Genes: 525318.3.peg.2203 and 525318.3.peg.2219

38. anteisopentadecanoyl-1-acylglycerol-3-phosphate O-acyltransferase, EC 2.3.1.51
   1-anteisopentadecanoyl-sn-glycerol 3-phosphate (12-methyl-tetradecanoyl, anteiso-C15) + fa4coa,Anteiso-C15:0 CoA Anteisopentadecanoyl-CoA -> CoA + H+ + 1,2-dianteisopentadecanoyl-sn-glycerol 3-phosphate (12-methyl-tetradecanoyl, anteiso-C15)  (cytoplasm)
   Genes: 525318.3.peg.1938

39. anteisopentadecanoyl-phosphatidate cytidylyltransferase, EC 2.7.7.41
   CTP + H+ + 1,2-dianteisopentadecanoyl-sn-glycerol 3-phosphate (12-methyl-tetradecanoyl, anteiso-C15) -> CDP-1,2-dianteisopentadecanoylglycerol (12-methyl-tetradecanoyl, anteiso-C15) + Diphosphate  (cytoplasm)
   Genes: 525318.3.peg.1949

40. anteisopentadecanoyl-CDPdiacylglycerolsn-glycerol-3-phosphate 3-phosphatidyltransferase, EC 2.7.8.5
   CDP-1,2-dianteisopentadecanoylglycerol (12-methyl-tetradecanoyl, anteiso-C15) + Glycerol 3-phosphate -> CMP + H+ + Phosphatidylglycerophosphate (12-methyl-tetradecanoyl, anteiso-C15)  (cytoplasm)
   Genes: 525318.3.peg.1887

41. anteisopentadecanoyl-glycerol-3-phosphate O-acyltransferase, EC 2.3.1.15
   fa4coa,Anteiso-C15:0 CoA Anteisopentadecanoyl-CoA + Glycerol 3-phosphate + H+ -> 1-anteisopentadecanoyl-sn-glycerol 3-phosphate (12-methyl-tetradecanoyl, anteiso-C15) + CoA  (cytoplasm)
   Genes: 525318.3.peg.2203 and 525318.3.peg.2219

42. anteisoheptadecanoyl-1-acylglycerol-3-phosphate O-acyltransferase, EC 2.3.1.51
   1-anteisoheptadecanoyl-sn-glycerol 3-phosphate (14-methyl-hexadecanoyl, anteiso-C17) + fa12coa,Anteiso-C17:0 CoA Anteisoheptadecanoyl-CoA -> CoA + 1,2-dianteisoheptadecanoyl-sn-glycerol 3-phosphate (14-methyl-hexadecanoyl, anteiso-C17)  (cytoplasm)
   Genes: 525318.3.peg.1938

43. anteisoheptadecanoyl-phosphatidate cytidylyltransferase, EC 2.7.7.41
   CTP + H+ + 1,2-dianteisoheptadecanoyl-sn-glycerol 3-phosphate (14-methyl-hexadecanoyl, anteiso-C17) -> CDP-1,2-dianteisoheptadecanoylglycerol (14-methyl-hexadecanoyl, anteiso-C17) + Diphosphate  (cytoplasm)
   Genes: 525318.3.peg.1949

44. anteisoheptadecanoyl-CDPdiacylglycerolsn-glycerol-3-phosphate 3-phosphatidyltransferase, EC 2.7.8.5
   CDP-1,2-dianteisoheptadecanoylglycerol (14-methyl-hexadecanoyl, anteiso-C17) + Glycerol 3-phosphate -> CMP + H+ + Phosphatidylglycerophosphate (14-methyl-hexadecanoyl, anteiso-C17)  (cytoplasm)
   Genes: 525318.3.peg.1887

45. anteisoheptadecanoyl-glycerol-3-phosphate O-acyltransferase, EC 2.3.1.15
   fa12coa,Anteiso-C17:0 CoA Anteisoheptadecanoyl-CoA + Glycerol 3-phosphate -> 1-anteisoheptadecanoyl-sn-glycerol 3-phosphate (14-methyl-hexadecanoyl, anteiso-C17) + CoA  (cytoplasm)
   Genes: 525318.3.peg.2203 and 525318.3.peg.2219

46. apolipoprotein N acyl transferase, EC 2.3.1.-
   Acetyl-CoA + H2O + 2,3,4,5-Tetrahydrodipicolinate <-> N Acetyl L 2 amino 6 oxopimelate + CoA  (cytoplasm)
   Genes: 525318.3.1550.peg or 525318.3.25.peg

47. myristoyl-cardiolipin synthase, EC 2.7.8.-
   2 Phosphatidylglycerol (ditetradecanoyl, n-C14:0) <-> cardiolipin (tetratetradecanoyl, n-C14:0) + Glycerol  (cytoplasm)
   Genes: 525318.3.peg.705

48. palmitoyl-cardiolipin synthase, EC 2.7.8.-
   2 Phosphatidylglycerol (dihexadecanoyl, n-C16:0) <-> cardiolipin (tetrahexadecanoyl, n-C16:0) + Glycerol  (cytoplasm)
   Genes: 525318.3.peg.705

49. stearoyl-cardiolipin synthase, EC 2.7.8.-
   2 Phosphatidylglycerol (dioctadecanoyl, n-C18:0) <-> cardiolipin (tetraoctadecanoyl, n-C18:0) + Glycerol  (cytoplasm)
   Genes: 525318.3.peg.705

50. anteisopentadecanoyl-cardiolipin synthase, EC 2.7.8.-
   2 Phosphatidylglycerol (12-methyl-tetradecanoyl, anteiso-C15) <-> cardiolipin (12-methyl-tetradecanoyl, anteiso-C15) + Glycerol  (cytoplasm)
   Genes: 525318.3.peg.705

51. anteisoheptadecanoyl-cardiolipin synthase, EC 2.7.8.-
   2 Phosphatidylglycerol (14-methyl-hexadecanoyl, anteiso-C17) <-> cardiolipin (14-methyl-hexadecanoyl, anteiso-C17) + Glycerol  (cytoplasm)
   Genes: 525318.3.peg.705

52. isotetradecanoyl-cardiolipin synthase, EC 2.7.8.-
   2 Phosphatidylglycerol (12-methyltridecanoyl, iso-C14) <-> cardiolipin (12-methyl-tridecanoyl, iso-C14) + Glycerol  (cytoplasm)
   Genes: 525318.3.peg.705

53. isopentadecanoyl-cardiolipin synthase, EC 2.7.8.-
   2 Phosphatidylglycerol (13-methyltetradecanoyl, iso-C15) <-> cardiolipin (13-methyl-tetradecanoyl, iso-C15) + Glycerol  (cytoplasm)
   Genes: 525318.3.peg.705

54. isohexadecanoyl-cardiolipin synthase, EC 2.7.8.-
   2 Phosphatidylglycerol (14-methylpentadecanoyl, iso-C16) <-> cardiolipin (14-methyl-pentadecanoyl, iso-C16) + Glycerol  (cytoplasm)
   Genes: 525318.3.peg.705

55. isoheptadecanoyl-cardiolipin synthase, EC 2.7.8.-
   2 Phosphatidylglycerol (15-methyl-hexadecanoyl, iso-C17) <-> cardiolipin (15-methyl-hexadecanoyl, iso-C17) + Glycerol  (cytoplasm)
   Genes: 525318.3.peg.705

56. Glycerol dehydratase, EC 4.2.1.30
   Glycerol -> 3-Hydroxypropanal + H2O  (cytoplasm)

57. Glycerol dehydrogenase, EC 1.1.1.6
   Glycerol + NAD+ -> glycerone + H+ + NADH  (cytoplasm)
   Genes: (525318.3.peg.1627 and 525318.3.peg.1628) or 525318.3.peg.702

58. Glycerol Kinase, EC 2.7.1.30
   ATP + Glycerol -> ADP + Glycerol 3-phosphate + H+  (cytoplasm)
   Genes: 525318.3.peg.2101 or 525318.3.peg.314

59. glycerol-3-phosphate acyltransferase (C12:0), EC 2.3.1.15
   Dodecanoyl-ACP (n-C12:0ACP) + Glycerol 3-phosphate -> 1-acyl-sn-glycerol 3-phosphate(2-) + acyl carrier protein  (cytoplasm)
   Genes: 525318.3.peg.2203 and 525318.3.peg.2219

60. 1-tetradecanoyl-sn-glycerol 3-phosphate O-acyltransferase (n-C12:0), EC 2.3.1.51
   1-acyl-sn-glycerol 3-phosphate(2-) + Dodecanoyl-ACP (n-C12:0ACP) -> acyl carrier protein + 1,2-didodecanoyl-sn-glycerol 3-phosphate  (cytoplasm)
   Genes: 525318.3.peg.1938

61. CDP-diacylglycerol synthetase (n-C12:0), EC 2.7.7.41
   CTP + H+ + 1,2-didodecanoyl-sn-glycerol 3-phosphate -> CDP-1,2-didodecanoylglycerol + Diphosphate  (cytoplasm)
   Genes: 525318.3.peg.1949

62. Phosphatidylglycerol synthase (n-C12:0), EC 2.7.8.5
   CDP-1,2-didodecanoylglycerol + Glycerol 3-phosphate -> CMP + H+ + Phosphatidylglycerophosphate (didodecanoyl, n-C12:0)  (cytoplasm)
   Genes: 525318.3.peg.1887

63. Lysophospholipase L1 (2-acylglycerophosphotidate, n-C12:0), EC 3.1.1.5
   1-acyl-sn-glycerol 3-phosphate(2-) + H2O -> laurate + Glycerol 3-phosphate + H+  (cytoplasm)
   Genes: 525318.3.peg.2065

64. glycerol-3-phosphate acyltransferase (C14:0), EC 2.3.1.15
   Glycerol 3-phosphate + Myristoyl-ACP (n-C14:0ACP) -> 1-tetradecanoyl-sn-glycerol 3-phosphate + acyl carrier protein  (cytoplasm)
   Genes: 525318.3.peg.2203 and 525318.3.peg.2219

65. 1-tetradecanoyl-sn-glycerol 3-phosphate O-acyltransferase (n-C14:0), EC 2.3.1.51
   1-tetradecanoyl-sn-glycerol 3-phosphate + Myristoyl-ACP (n-C14:0ACP) -> acyl carrier protein + 1,2-ditetradecanoyl-sn-glycerol 3-phosphate  (cytoplasm)
   Genes: 525318.3.peg.1938

66. Lysophospholipase L1 (2-acylglycerophosphotidate, n-C14:0), EC 3.1.1.5
   1-tetradecanoyl-sn-glycerol 3-phosphate + H2O -> Glycerol 3-phosphate + H+ + tetradecanoate (n-C14:0)  (cytoplasm)
   Genes: 525318.3.peg.2065

67. glycerol-3-phosphate acyltransferase (C14:1), EC 2.3.1.15
   Glycerol 3-phosphate + cis-tetradec-7-enoyl-[acyl-carrier protein] (n-C14:1) -> 1-tetradec-7-enoyl-sn-glycerol 3-phosphate + acyl carrier protein  (cytoplasm)
   Genes: 525318.3.peg.2203 and 525318.3.peg.2219

68. 1-tetradec-7-enoyl-sn-glycerol 3-phosphate O-acyltransferase (n-C14:1), EC 2.3.1.51
   1-tetradec-7-enoyl-sn-glycerol 3-phosphate + cis-tetradec-7-enoyl-[acyl-carrier protein] (n-C14:1) -> acyl carrier protein + 1,2-ditetradec-7-enoyl-sn-glycerol 3-phosphate  (cytoplasm)
   Genes: 525318.3.peg.1938

69. CDP-diacylglycerol synthetase (n-C14:1), EC 2.7.7.41
   CTP + H+ + 1,2-ditetradec-7-enoyl-sn-glycerol 3-phosphate -> CDP-1,2-ditetradec-7-enoylglycerol + Diphosphate  (cytoplasm)
   Genes: 525318.3.peg.1949

70. Phosphatidylglycerol synthase (n-C14:1), EC 2.7.8.5
   CDP-1,2-ditetradec-7-enoylglycerol + Glycerol 3-phosphate -> CMP + H+ + Phosphatidylglycerophosphate (ditetradec-7-enoyl, n-C14:1)  (cytoplasm)
   Genes: 525318.3.peg.1887

71. Lysophospholipase L1 (2-acylglycerophosphotidate, n-C14:1), EC 3.1.1.5
   1-tetradec-7-enoyl-sn-glycerol 3-phosphate + H2O -> Glycerol 3-phosphate + H+ + tetradecenoate (n-C14:1)  (cytoplasm)
   Genes: 525318.3.peg.2065

72. glycerol-3-phosphate acyltransferase (C16:0), EC 2.3.1.15
   Glycerol 3-phosphate + Palmitoyl-ACP (n-C16:0ACP) -> 1-hexadecanoyl-sn-glycerol 3-phosphate + acyl carrier protein  (cytoplasm)
   Genes: 525318.3.peg.2203 and 525318.3.peg.2219

73. 1-hexadecanoyl-sn-glycerol 3-phosphate O-acyltransferase (n-C16:0), EC 2.3.1.51
   1-hexadecanoyl-sn-glycerol 3-phosphate + Palmitoyl-ACP (n-C16:0ACP) -> acyl carrier protein + 1,2-dihexadecanoyl-sn-glycerol 3-phosphate  (cytoplasm)
   Genes: 525318.3.peg.1938

74. Lysophospholipase L1 (2-acylglycerophosphotidate, n-C16:0), EC 3.1.1.5
   1-hexadecanoyl-sn-glycerol 3-phosphate + H2O -> Glycerol 3-phosphate + H+ + Hexadecanoate (n-C16:0)  (cytoplasm)
   Genes: 525318.3.peg.2065

75. glycerol-3-phosphate acyltransferase (C16:1), EC 2.3.1.15
   Glycerol 3-phosphate + cis-hexadec-9-enoyl-[acyl-carrier protein] (n-C16:1) -> 1-hexadec-9-enoyl-sn-glycerol 3-phosphate + acyl carrier protein  (cytoplasm)
   Genes: 525318.3.peg.2203 and 525318.3.peg.2219

76. 1-hexadec-7-enoyl-sn-glycerol 3-phosphate O-acyltransferase (n-C16:1), EC 2.3.1.51
   1-hexadec-9-enoyl-sn-glycerol 3-phosphate + cis-hexadec-9-enoyl-[acyl-carrier protein] (n-C16:1) -> acyl carrier protein + 1,2-dihexadec-9-enoyl-sn-glycerol 3-phosphate  (cytoplasm)
   Genes: 525318.3.peg.1938

77. CDP-diacylglycerol synthetase (n-C16:1), EC 2.7.7.41
   CTP + H+ + 1,2-dihexadec-9-enoyl-sn-glycerol 3-phosphate -> CDP-1,2-dihexadec-9-enoylglycerol + Diphosphate  (cytoplasm)
   Genes: 525318.3.peg.1949

78. Phosphatidylglycerol synthase (n-C16:1), EC 2.7.8.5
   CDP-1,2-dihexadec-9-enoylglycerol + Glycerol 3-phosphate -> CMP + H+ + Phosphatidylglycerophosphate (dihexadec-9-enoyl, n-C16:1)  (cytoplasm)
   Genes: 525318.3.peg.1887

79. Lysophospholipase L1 (2-acylglycerophosphotidate, n-C16:1), EC 3.1.1.5
   1-hexadec-9-enoyl-sn-glycerol 3-phosphate + H2O -> Glycerol 3-phosphate + H+ + Hexadecenoate (n-C16:1)  (cytoplasm)
   Genes: 525318.3.peg.2065

80. glycerol-3-phosphate acyltransferase (C18:0), EC 2.3.1.15
   Glycerol 3-phosphate + Octadecanoyl-ACP (n-C18:0ACP) -> 1-octadecanoyl-sn-glycerol 3-phosphate + acyl carrier protein  (cytoplasm)
   Genes: 525318.3.peg.2203 and 525318.3.peg.2219

81. 1-octadecanoyl-sn-glycerol 3-phosphate O-acyltransferase (n-C18:0), EC 2.3.1.51
   1-octadecanoyl-sn-glycerol 3-phosphate + Octadecanoyl-ACP (n-C18:0ACP) -> acyl carrier protein + 1,2-dioctadecanoyl-sn-glycerol 3-phosphate  (cytoplasm)
   Genes: 525318.3.peg.1938

82. Lysophospholipase L1 (2-acylglycerophosphotidate, n-C18:0), EC 3.1.1.5
   1-octadecanoyl-sn-glycerol 3-phosphate + H2O -> Glycerol 3-phosphate + H+ + octadecanoate (n-C18:0)  (cytoplasm)
   Genes: 525318.3.peg.2065

83. glycerol-3-phosphate acyltransferase (C18:1), EC 2.3.1.15
   Glycerol 3-phosphate + cis-octadec-11-enoyl-[acyl-carrier protein] (n-C18:1) -> 1-octadec-11-enoyl-sn-glycerol 3-phosphate + acyl carrier protein  (cytoplasm)
   Genes: 525318.3.peg.2203 and 525318.3.peg.2219

84. 1-octadec-7-enoyl-sn-glycerol 3-phosphate O-acyltransferase (n-C18:1), EC 2.3.1.51
   1-octadec-11-enoyl-sn-glycerol 3-phosphate + cis-octadec-11-enoyl-[acyl-carrier protein] (n-C18:1) -> acyl carrier protein + 1,2-dioctadec-11-enoyl-sn-glycerol 3-phosphate  (cytoplasm)
   Genes: 525318.3.peg.1938

85. CDP-diacylglycerol synthetase (n-C18:1), EC 2.7.7.41
   CTP + H+ + 1,2-dioctadec-11-enoyl-sn-glycerol 3-phosphate -> CDP-1,2-dioctadec-11-enoylglycerol + Diphosphate  (cytoplasm)
   Genes: 525318.3.peg.1949

86. Phosphatidylglycerol synthase (n-C18:1), EC 2.7.8.5
   CDP-1,2-dioctadec-11-enoylglycerol + Glycerol 3-phosphate -> CMP + H+ + Phosphatidylglycerophosphate (dioctadec-11-enoyl, n-C18:1)  (cytoplasm)
   Genes: 525318.3.peg.1887

87. Lysophospholipase L1 (2-acylglycerophosphotidate, n-C18:1), EC 3.1.1.5
   1-octadec-11-enoyl-sn-glycerol 3-phosphate + H2O -> Glycerol 3-phosphate + H+ + octadecenoate (n-C18:1)  (cytoplasm)
   Genes: 525318.3.peg.2065

88. glycerol-3-phosphate cytidylyltransferase, EC 2.7.7.39
   CTP + Glycerol 3-phosphate + H+ -> CDPglycerol + Diphosphate  (cytoplasm)
   Genes: 525318.3.peg.1392

89. Glycerol-3-Phosphate Dehydrogenase (NAD), EC 1.1.1.94
   Glycerol 3-phosphate + NAD+ <-> Dihydroxyacetone phosphate + H+ + NADH  (cytoplasm)
   Genes: 525318.3.peg.2411

90. glycerol-3-phosphate dehydrogenase (NADP), EC 1.1.1.94
   Glycerol 3-phosphate + NADP+ -> Dihydroxyacetone phosphate + H+ + NADPH  (cytoplasm)
   Genes: 525318.3.peg.2411

91. diacylglycerol kinase (n-C12:0), EC 2.7.1.107
   1,2-Diacyl-sn-glycerol (didodecanoyl, n-C12:0) + ATP -> ADP + H+ + 1,2-didodecanoyl-sn-glycerol 3-phosphate  (cytoplasm)
   Genes: 525318.3.peg.2054

92. diacylglycerol kinase (n-C14:0), EC 2.7.1.107
   1,2-Diacyl-sn-glycerol (ditetradecanoyl, n-C14:0) + ATP -> ADP + H+ + 1,2-ditetradecanoyl-sn-glycerol 3-phosphate  (cytoplasm)
   Genes: 525318.3.peg.2054

93. diacylglycerol kinase (n-C14:1), EC 2.7.1.107
   1,2-Diacyl-sn-glycerol (ditetradec-7-enoyl, n-C14:1) + ATP -> ADP + H+ + 1,2-ditetradec-7-enoyl-sn-glycerol 3-phosphate  (cytoplasm)
   Genes: 525318.3.peg.2054

94. diacylglycerol kinase (n-C16:0), EC 2.7.1.107
   1,2-Diacyl-sn-glycerol (dihexadecanoyl, n-C16:0) + ATP -> ADP + H+ + 1,2-dihexadecanoyl-sn-glycerol 3-phosphate  (cytoplasm)
   Genes: 525318.3.peg.2054

95. diacylglycerol kinase (n-C16:1), EC 2.7.1.107
   1,2-Diacyl-sn-glycerol (dihexadec-9-enoyl, n-C16:1) + ATP -> ADP + H+ + 1,2-dihexadec-9-enoyl-sn-glycerol 3-phosphate  (cytoplasm)
   Genes: 525318.3.peg.2054

96. diacylglycerol kinase (n-C18:0), EC 2.7.1.107
   1,2-Diacyl-sn-glycerol (dioctadecanoyl, n-C18:0) + ATP -> ADP + H+ + 1,2-dioctadecanoyl-sn-glycerol 3-phosphate  (cytoplasm)
   Genes: 525318.3.peg.2054

97. diacylglycerol kinase (n-C18:1), EC 2.7.1.107
   1,2-Diacyl-sn-glycerol (dioctadec-11-enoyl, n-C18:1) + ATP -> ADP + H+ + 1,2-dioctadec-11-enoyl-sn-glycerol 3-phosphate  (cytoplasm)
   Genes: 525318.3.peg.2054

98. Glycerophosphodiester Phosphodiesterase (Glycerophosphocholine), EC 3.1.4.2, 3.1.4.46
   sn-Glycero-3-phosphocholine + H2O -> Choline + Glycerol 3-phosphate + H+  (cytoplasm)
   Genes: 525318.3.peg.1175 or 525318.3.peg.1862 or 525318.3.peg.2257 or 525318.3.peg.933 or 525318.3.peg.938

99. anteisoheptadecanoyl-Diacylglycerol kinase, EC 2.7.1.107
   1,2-Dianteisoheptadecanoyl-sn-glycerol + ATP -> ADP + H+ + 1,2-dianteisoheptadecanoyl-sn-glycerol 3-phosphate (14-methyl-hexadecanoyl, anteiso-C17)  (cytoplasm)
   Genes: 525318.3.peg.2054

100. anteisopentadecanoyl-Diacylglycerol kinase, EC 2.7.1.107
   1,2-Dianteisopentadecanoyl-sn-glycerol + ATP -> ADP + H+ + 1,2-dianteisopentadecanoyl-sn-glycerol 3-phosphate (12-methyl-tetradecanoyl, anteiso-C15)  (cytoplasm)
   Genes: 525318.3.peg.2054

101. isoheptadecanoyl-Diacylglycerol kinase, EC 2.7.1.107
   1,2-Diisoheptadecanoyl-sn-glycerol + ATP -> ADP + H+ + 1,2-diisoheptadecanoyl-sn-glycerol 3-phosphate (15-methyl-hexadecanoyl, iso-C17)  (cytoplasm)
   Genes: 525318.3.peg.2054

102. isohexadecanoyl-Diacylglycerol kinase, EC 2.7.1.107
   1,2-Diisohexadecanoyl-sn-glycerol + ATP -> ADP + H+ + 1,2-diisohexadecanoyl-sn-glycerol 3-phosphate (14-methyl-pentadecanoyl, iso-C16)  (cytoplasm)
   Genes: 525318.3.peg.2054

103. isopentadecanoyl-Diacylglycerol kinase, EC 2.7.1.107
   1,2-Diisopentadecanoyl-sn-glycerol + ATP -> ADP + H+ + 1,2-diisopentadecanoyl-sn-glycerol 3-phosphate (13-methyl-tetradecanoyl, iso-C15)  (cytoplasm)
   Genes: 525318.3.peg.2054

104. isotetradecanoyl-Diacylglycerol kinase, EC 2.7.1.107
   1,2-Diisotetradecanoyl-sn-glycerol + ATP -> ADP + H+ + 1,2-diisotetradecanoyl-sn-glycerol 3-phosphate (12-methyl-tridecanoyl, iso-C14)  (cytoplasm)
   Genes: 525318.3.peg.2054

105. Lysophospholipase L1 (2-acylglycerophosphoethanolamine, n-C12:0), EC 3.1.1.5
   1-Acyl-sn-glycero-3-phosphoethanolamine (n-C12:0) + H2O -> laurate + sn-Glycero-3-phosphoethanolamine + H+  (cytoplasm)
   Genes: 525318.3.peg.2065

106. Glycerophosphodiester phosphodiesterase (Glycerophosphoethanolamine), EC 3.1.4.46
   sn-Glycero-3-phosphoethanolamine + H2O -> Ethanolamine + Glycerol 3-phosphate + H+  (cytoplasm)
   Genes: 525318.3.peg.1175 or 525318.3.peg.1862 or 525318.3.peg.2257 or 525318.3.peg.933 or 525318.3.peg.938

107. Lysophospholipase L1 (2-acylglycerophosphoethanolamine, n-C14:0), EC 3.1.1.5
   1-Acyl-sn-glycero-3-phosphoethanolamine (n-C14:0) + H2O -> sn-Glycero-3-phosphoethanolamine + H+ + tetradecanoate (n-C14:0)  (cytoplasm)
   Genes: 525318.3.peg.2065

108. Lysophospholipase L1 (2-acylglycerophosphoethanolamine, n-C14:1), EC 3.1.1.5
   1-Acyl-sn-glycero-3-phosphoethanolamine (n-C14:1) + H2O -> sn-Glycero-3-phosphoethanolamine + H+ + tetradecenoate (n-C14:1)  (cytoplasm)
   Genes: 525318.3.peg.2065

109. Lysophospholipase L1 (2-acylglycerophosphoethanolamine, n-C16:0), EC 3.1.1.5
   1-Acyl-sn-glycero-3-phosphoethanolamine (n-C16:0) + H2O -> sn-Glycero-3-phosphoethanolamine + H+ + Hexadecanoate (n-C16:0)  (cytoplasm)
   Genes: 525318.3.peg.2065

110. Lysophospholipase L1 (2-acylglycerophosphoethanolamine, n-C16:1), EC 3.1.1.5
   1-Acyl-sn-glycero-3-phosphoethanolamine (n-C16:1) + H2O -> sn-Glycero-3-phosphoethanolamine + H+ + Hexadecenoate (n-C16:1)  (cytoplasm)
   Genes: 525318.3.peg.2065

111. Lysophospholipase L1 (2-acylglycerophosphoethanolamine, n-C18:0), EC 3.1.1.5
   1-Acyl-sn-glycero-3-phosphoethanolamine (n-C18:0) + H2O -> sn-Glycero-3-phosphoethanolamine + H+ + octadecanoate (n-C18:0)  (cytoplasm)
   Genes: 525318.3.peg.2065

112. Lysophospholipase L1 (2-acylglycerophosphoethanolamine, n-C18:1), EC 3.1.1.5
   1-Acyl-sn-glycero-3-phosphoethanolamine (n-C18:1) + H2O -> sn-Glycero-3-phosphoethanolamine + H+ + octadecenoate (n-C18:1)  (cytoplasm)
   Genes: 525318.3.peg.2065

113. Lysophospholipase L1 (2-acylglycerophosphoglycerol, n-C12:0), EC 3.1.1.5
   1-Acyl-sn-glycero-3-phosphoglycerol (n-C12:0) + H2O -> laurate + Glycerophosphoglycerol + H+  (cytoplasm)
   Genes: 525318.3.peg.2065

114. Glycerophosphodiester phosphodiesterase (Glycerophosphoglycerol), EC 3.1.4.46
   Glycerophosphoglycerol + H2O -> Glycerol 3-phosphate + Glycerol + H+  (cytoplasm)
   Genes: 525318.3.peg.1175 or 525318.3.peg.1862 or 525318.3.peg.2257 or 525318.3.peg.933 or 525318.3.peg.938

115. Lysophospholipase L1 (2-acylglycerophosphoglycerol, n-C14:0), EC 3.1.1.5
   1-Acyl-sn-glycero-3-phosphoglycerol (n-C14:0) + H2O -> Glycerophosphoglycerol + H+ + tetradecanoate (n-C14:0)  (cytoplasm)
   Genes: 525318.3.peg.2065

116. Lysophospholipase L1 (2-acylglycerophosphoglycerol, n-C14:1), EC 3.1.1.5
   1-Acyl-sn-glycero-3-phosphoglycerol (n-C14:1) + H2O -> Glycerophosphoglycerol + H+ + tetradecenoate (n-C14:1)  (cytoplasm)
   Genes: 525318.3.peg.2065

117. Lysophospholipase L1 (2-acylglycerophosphoglycerol, n-C16:0), EC 3.1.1.5
   1-Acyl-sn-glycero-3-phosphoglycerol (n-C16:0) + H2O -> Glycerophosphoglycerol + H+ + Hexadecanoate (n-C16:0)  (cytoplasm)
   Genes: 525318.3.peg.2065

118. Lysophospholipase L1 (2-acylglycerophosphoglycerol, n-C16:1), EC 3.1.1.5
   1-Acyl-sn-glycero-3-phosphoglycerol (n-C16:1) + H2O -> Glycerophosphoglycerol + H+ + Hexadecenoate (n-C16:1)  (cytoplasm)
   Genes: 525318.3.peg.2065

119. Lysophospholipase L1 (2-acylglycerophosphoglycerol, n-C18:0), EC 3.1.1.5
   1-Acyl-sn-glycero-3-phosphoglycerol (n-C18:0) + H2O -> Glycerophosphoglycerol + H+ + octadecanoate (n-C18:0)  (cytoplasm)
   Genes: 525318.3.peg.2065

120. Lysophospholipase L1 (2-acylglycerophosphoglycerol, n-C18:1), EC 3.1.1.5
   1-Acyl-sn-glycero-3-phosphoglycerol (n-C18:1) + H2O -> Glycerophosphoglycerol + H+ + octadecenoate (n-C18:1)  (cytoplasm)
   Genes: 525318.3.peg.2065

121. Lysophospholipase L2 (2-acylglycerophosphotidate, n-C12:0), EC 3.1.1.5
   2-dodecanoyl-sn-glycerol 3-phosphate + H2O -> laurate + Glycerol 3-phosphate + 2 H+  (cytoplasm)
   Genes: 525318.3.peg.2065

122. Lysophospholipase L2 (2-acylglycerophosphotidate, n-C14:0), EC 3.1.1.5
   2-tetradecanoyl-sn-glycerol 3-phosphate + H2O -> Glycerol 3-phosphate + 2 H+ + tetradecanoate (n-C14:0)  (cytoplasm)
   Genes: 525318.3.peg.2065

123. Lysophospholipase L2 (2-acylglycerophosphotidate, n-C14:1), EC 3.1.1.5
   2-tetradec-7-enoyl-sn-glycerol 3-phosphate + H2O -> Glycerol 3-phosphate + 2 H+ + tetradecenoate (n-C14:1)  (cytoplasm)
   Genes: 525318.3.peg.2065

124. Lysophospholipase L2 (2-acylglycerophosphotidate, n-C16:0), EC 3.1.1.5
   2-hexadecanoyl-sn-glycerol 3-phosphate + H2O -> Glycerol 3-phosphate + 2 H+ + Hexadecanoate (n-C16:0)  (cytoplasm)
   Genes: 525318.3.peg.2065

125. Lysophospholipase L2 (2-acylglycerophosphotidate, n-C16:1), EC 3.1.1.5
   2-hexadec-9-enoyl-sn-glycerol 3-phosphate + H2O -> Glycerol 3-phosphate + 2 H+ + Hexadecenoate (n-C16:1)  (cytoplasm)
   Genes: 525318.3.peg.2065

126. Lysophospholipase L2 (2-acylglycerophosphotidate, n-C18:0), EC 3.1.1.5
   2-octadecanoyl-sn-glycerol 3-phosphate + H2O -> Glycerol 3-phosphate + 2 H+ + octadecanoate (n-C18:0)  (cytoplasm)
   Genes: 525318.3.peg.2065

127. Lysophospholipase L2 (2-acylglycerophosphotidate, n-C18:1), EC 3.1.1.5
   2-octadec-11-enoyl-sn-glycerol 3-phosphate + H2O -> Glycerol 3-phosphate + 2 H+ + octadecenoate (n-C18:1)  (cytoplasm)
   Genes: 525318.3.peg.2065

128. Lysophospholipase L2 (2-acylglycerophosphoethanolamine, n-C12:0), EC 3.1.1.5
   2-Acyl-sn-glycero-3-phosphoethanolamine (n-C12:0) + H2O -> laurate + sn-Glycero-3-phosphoethanolamine + H+  (cytoplasm)
   Genes: 525318.3.peg.2065

129. Lysophospholipase L2 (2-acylglycerophosphoethanolamine, n-C14:0), EC 3.1.1.5
   2-Acyl-sn-glycero-3-phosphoethanolamine (n-C14:0) + H2O -> sn-Glycero-3-phosphoethanolamine + H+ + tetradecanoate (n-C14:0)  (cytoplasm)
   Genes: 525318.3.peg.2065

130. Lysophospholipase L2 (2-acylglycerophosphoethanolamine, n-C14:1), EC 3.1.1.5
   2-Acyl-sn-glycero-3-phosphoethanolamine (n-C14:1) + H2O -> sn-Glycero-3-phosphoethanolamine + H+ + tetradecenoate (n-C14:1)  (cytoplasm)
   Genes: 525318.3.peg.2065

131. Lysophospholipase L2 (2-acylglycerophosphoethanolamine, n-C16:0), EC 3.1.1.5
   2-Acyl-sn-glycero-3-phosphoethanolamine (n-C16:0) + H2O -> sn-Glycero-3-phosphoethanolamine + H+ + Hexadecanoate (n-C16:0)  (cytoplasm)
   Genes: 525318.3.peg.2065

132. Lysophospholipase L2 (2-acylglycerophosphoethanolamine, n-C16:1), EC 3.1.1.5
   2-Acyl-sn-glycero-3-phosphoethanolamine (n-C16:1) + H2O -> sn-Glycero-3-phosphoethanolamine + H+ + Hexadecenoate (n-C16:1)  (cytoplasm)
   Genes: 525318.3.peg.2065

133. Lysophospholipase L2 (2-acylglycerophosphoethanolamine, n-C18:0), EC 3.1.1.5
   2-Acyl-sn-glycero-3-phosphoethanolamine (n-C18:0) + H2O -> sn-Glycero-3-phosphoethanolamine + H+ + octadecanoate (n-C18:0)  (cytoplasm)
   Genes: 525318.3.peg.2065

134. Lysophospholipase L2 (2-acylglycerophosphoethanolamine, n-C18:1), EC 3.1.1.5
   2-Acyl-sn-glycero-3-phosphoethanolamine (n-C18:1) + H2O -> sn-Glycero-3-phosphoethanolamine + H+ + octadecenoate (n-C18:1)  (cytoplasm)
   Genes: 525318.3.peg.2065

135. Lysophospholipase L2 (2-acylglycerophosphoglycerol, n-C12:0), EC 3.1.1.5
   2-Acyl-sn-glycero-3-phosphoglycerol (n-C12:0) + H2O -> laurate + Glycerophosphoglycerol + H+  (cytoplasm)
   Genes: 525318.3.peg.2065

136. Lysophospholipase L2 (2-acylglycerophosphoglycerol, n-C14:0), EC 3.1.1.5
   2-Acyl-sn-glycero-3-phosphoglycerol (n-C14:0) + H2O -> Glycerophosphoglycerol + H+ + tetradecanoate (n-C14:0)  (cytoplasm)
   Genes: 525318.3.peg.2065

137. Lysophospholipase L2 (2-acylglycerophosphoglycerol, n-C14:1), EC 3.1.1.5
   2-Acyl-sn-glycero-3-phosphoglycerol (n-C14:1) + H2O -> Glycerophosphoglycerol + H+ + tetradecenoate (n-C14:1)  (cytoplasm)
   Genes: 525318.3.peg.2065

138. Lysophospholipase L2 (2-acylglycerophosphoglycerol, n-C16:0), EC 3.1.1.5
   2-Acyl-sn-glycero-3-phosphoglycerol (n-C16:0) + H2O -> Glycerophosphoglycerol + H+ + Hexadecanoate (n-C16:0)  (cytoplasm)
   Genes: 525318.3.peg.2065

139. Lysophospholipase L2 (2-acylglycerophosphoglycerol, n-C16:1), EC 3.1.1.5
   2-Acyl-sn-glycero-3-phosphoglycerol (n-C16:1) + H2O -> Glycerophosphoglycerol + H+ + Hexadecenoate (n-C16:1)  (cytoplasm)
   Genes: 525318.3.peg.2065

140. Lysophospholipase L2 (2-acylglycerophosphoglycerol, n-C18:0), EC 3.1.1.5
   2-Acyl-sn-glycero-3-phosphoglycerol (n-C18:0) + H2O -> Glycerophosphoglycerol + H+ + octadecanoate (n-C18:0)  (cytoplasm)
   Genes: 525318.3.peg.2065

141. Lysophospholipase L2 (2-acylglycerophosphoglycerol, n-C18:1), EC 3.1.1.5
   2-Acyl-sn-glycero-3-phosphoglycerol (n-C18:1) + H2O -> Glycerophosphoglycerol + H+ + octadecenoate (n-C18:1)  (cytoplasm)
   Genes: 525318.3.peg.2065